Reactions with no subsystem in Providencia rettgeri DSM 1131
Subsystem of AGORA 1.03 Providencia rettgeri DSM 1131, a genome-scale metabolic model of Providencia rettgeri DSM 1131. It holds 28 reactions and 76 genes.

reaction | equation | compartment | EC | gene rule | PMID
ATPS4: ATP synthase (four protons for one ATP) | ADP [cytosol] + 4 H+ [extracellular space] + phosphate [cytosol] -> ATP [cytosol] + H2O [cytosol] + 3 H+ [cytosol] | several | - | 521000.6.peg.1531 and 521000.6.peg.1532 and 521000.6.peg.1533 and 521000.6.peg.1534 and 521000.6.peg.1751 and 521000.6.peg.1752 and 521000.6.peg.1753 and 521000.6.peg.1754 and 521000.6.peg.1755 | -
CYTBD: cytochrome oxidase bd (ubiquinol-8: 2 protons) | 2 H+ [cytosol] + 0.5 O2 [cytosol] + Ubiquinol-8 [cytosol] -> H2O [cytosol] + 2 H+ [extracellular space] + Ubiquinone-8 [cytosol] | several | - | (521000.6.peg.2735 and 521000.6.peg.2736) or (521000.6.peg.2736 and 521000.6.peg.4257) or 521000.6.peg.3143 or (521000.6.peg.3151 and 521000.6.peg.3152) or (521000.6.peg.4141 and 521000.6.peg.4142 and 521000.6.peg.4143 and 521000.6.peg.4144) | -
FDH2: formate dehydrogenase (quinone-8: 2 protons) | Formate [cytosol] + 3 H+ [cytosol] + Ubiquinone-8 [cytosol] -> CO2 [cytosol] + 2 H+ [extracellular space] + Ubiquinol-8 [cytosol] | several | 1.2.2.1 | 521000.6.peg.1566 and 521000.6.peg.1567 and 521000.6.peg.1568 and 521000.6.peg.2916 and 521000.6.peg.2917 and 521000.6.peg.2918 | -
FDMO: FMNH2-dependent monooxygenase | Reduced FMN + Isethionic acid + O2 -> FMN + glycolaldehyde + H2O + H+ + Sulfite | cytosol | 1.14.14.5 | 521000.6.peg.1688 | -
FDMO2: FMNH2-dependent monooxygenase (methanesulfonate) | Reduced FMN + methanesulfonate + O2 -> formaldehyde + FMN + H2O + H+ + Sulfite | cytosol | 1.14.14.34, 1.14.14.5, 1.14.14. | 521000.6.peg.1688 | -
FDMO3: FMNH2-dependent monooxygenase (ethanesulfonate) | ethanesulfonate + Reduced FMN + O2 -> acetaldehyde + FMN + H2O + H+ + Sulfite | cytosol | - | 521000.6.peg.1688 | -
FDMO4: FMNH2-dependent monooxygenase (butanesulfonate) | butanesulfonate + Reduced FMN + O2 -> Butanal + FMN + H2O + H+ + Sulfite | cytosol | 1.14.14.5 | 521000.6.peg.1688 | -
FDMO5: FMN-dependent monooxygenase (hexanesulfonate) | Reduced FMN + hexanesulfonate + O2 -> FMN + H2O + H+ + hexanal + Sulfite | cytosol | - | 521000.6.peg.1688 | -
FDMO6: FMNH2-dependent monooxygenase (sulfoacetate) | Reduced FMN + O2 + sulfoacetate -> FMN + glyoxylate + H2O + H+ + Sulfite | cytosol | - | 521000.6.peg.1688 | -
FRDOr: ferredoxin oxidoreductase | Reduced ferredoxin + NADP+ <-> Oxidized ferredoxin + H+ + NADPH | cytosol | - | 521000.6.peg.1699 | -
HYD1: hydrogenase (ubiquinone-8: 2 protons) | Hydrogen [cytosol] + 2 H+ [cytosol] + Ubiquinone-8 [cytosol] -> 2 H+ [extracellular space] + Ubiquinol-8 [cytosol] | several | - | 521000.6.peg.3151 or (521000.6.peg.3412 and 521000.6.peg.3415) | -
NADH5: NADH dehydrogenase (ubiquinone-8 ) | H+ + NADH + Ubiquinone-8 -> NAD+ + Ubiquinol-8 | cytosol | - | 521000.6.peg.2126 or 521000.6.peg.777 | -
NADH6: NADH dehydrogenase (ubiquinone-8 & 3.5 protons) | 4.5 H+ [cytosol] + NADH [cytosol] + Ubiquinone-8 [cytosol] -> 3.5 H+ [extracellular space] + NAD+ [cytosol] + Ubiquinol-8 [cytosol] | several | 1.6.5.3 | 521000.6.peg.2272 and 521000.6.peg.2273 and 521000.6.peg.2274 and 521000.6.peg.2275 and 521000.6.peg.2276 and 521000.6.peg.2277 and 521000.6.peg.2278 and 521000.6.peg.2279 and 521000.6.peg.2280 and 521000.6.peg.2281 and 521000.6.peg.2282 and 521000.6.peg.2283 and 521000.6.peg.2284 | -
NTRIR5: Cytochrome c nitrite reductase | 6 Ferricytochrome c + 2 H2O + Ammonium <-> 6 Ferrocytochrome C + 8 H+ + Nitrite | cytosol | - | 521000.6.peg.309 | -
biomass525 | 0.0078094 acyl carrier protein + 0.092476 Peptidoglycan polymer (n subunits) + 0.50006 L-alanine + 0.0078094 S-Adenosyl-L-methionine + 0.28827 L-argininium(1+) + 0.23468 L-asparagine + 0.23468 L-aspartate(1-) + 40.1701 ATP + 0.0078094 calcium(2+) + 0.0078094 Chloride + 0.0078094 CoA + 0.0078094 Co2+ + 0.12988 CTP + 0.0078094 Cu2+ + 0.08898 L-cysteine + 0.011747 dATP + 0.011747 dCTP + 0.011747 dGTP + DNA replication + 0.011747 dTTP + 0.0078094 FAD + 0.0078094 Fe2+ + 0.0078094 Fe3+ + 0.25601 L-glutamine + 0.25601 L-glutamate(1-) + 0.5958 Glycine + 0.2091 GTP + 34.7965 H2O + 0.092623 L-histidine + 0.28255 L-isoleucine + 0.0078094 potassium + 0.43866 L-leucine + 0.33355 L-lysinium(1+) + 0.14934 L-methionine + 0.0078094 magnesium + 0.0078094 Mn2+ + 0.0078094 NAD+ + 0.0078094 NADP+ + 0.18056 L-phenylalanine + 0.21543 L-proline + Protein biosynthesis + 0.0078094 Pyridoxal 5-phosphate + 0.0078094 Riboflavin + RNA transcription + 0.2097 L-serine + 0.0078094 sulfate + 0.24665 L-threonine + 0.055157 L-tryptophan + 0.13425 L-tyrosine + 0.092476 Undecaprenyl diphosphate + 0.14027 UTP + 0.4116 L-valine + 0.0078094 Zinc -> 0.092476 Peptidoglycan polymer (n-1 subunits) + 40 ADP + 0.0078094 apoprotein + Produced biomass + 40 H+ + 39.9922 phosphate + 0.6024 Diphosphate | cytosol | - | - | -
CYTBD2: cytochrome oxidase bd (menaquinol-8: 2 protons) | 2 H+ [cytosol] + Menaquinol 8 [cytosol] + 0.5 O2 [cytosol] -> H2O [cytosol] + 2 H+ [extracellular space] + Menaquinone 8 [cytosol] | several | - | 521000.6.peg.3143 or (521000.6.peg.3151 and 521000.6.peg.3152) or (521000.6.peg.4141 and 521000.6.peg.4142 and 521000.6.peg.4143 and 521000.6.peg.4144) | -
HYD2: Hydrogenase (menaquinone8: 2 protons) | Hydrogen [cytosol] + 2 H+ [cytosol] + Menaquinone 8 [cytosol] -> 2 H+ [extracellular space] + Menaquinol 8 [cytosol] | several | - | 521000.6.peg.3412 and 521000.6.peg.3415 | -
DMSOR1: Dimethyl sulfoxide reductase (Menaquinol 8) | Dimethyl sulfoxide + Menaquinol 8 -> Dimethyl sulfide + H2O + Menaquinone 8 | cytosol | - | (521000.6.peg.2156 and 521000.6.peg.2157 and 521000.6.peg.2158) or (521000.6.peg.2232 and 521000.6.peg.2233 and 521000.6.peg.2234 and 521000.6.peg.2235) or (521000.6.peg.2294 and 521000.6.peg.2295 and 521000.6.peg.2296 and 521000.6.peg.2297) or (521000.6.peg.2623 and 521000.6.peg.2624 and 521000.6.peg.2625) or (521000.6.peg.295 and 521000.6.peg.296 and 521000.6.peg.297) or (521000.6.peg.3844 and 521000.6.peg.3845 and 521000.6.peg.3846) or (521000.6.peg.4004 and 521000.6.peg.4005 and 521000.6.peg.4006) or (521000.6.peg.956 and 521000.6.peg.957) | -
NADH10: NADH dehydrogenase (menaquinone-8 & 0 protons) | H+ + Menaquinone 8 + NADH -> Menaquinol 8 + NAD+ | cytosol | - | 521000.6.peg.2126 or 521000.6.peg.777 | -
SELRmq: Selenate reductase (Menaquinol) | Menaquinol 8 [cytosol] + selenate [extracellular space] -> H2O [extracellular space] + Menaquinone 8 [cytosol] + selenite [extracellular space] | several | - | PROVRETT_08151 and PROVRETT_08152 and PROVRETT_08153 and PROVRETT_08154 | -
TMAOR1e: Trimethylamine N-oxide reductase menaquinol 8 (extracellular) | H+ [extracellular space] + Menaquinol 8 [cytosol] + Trimethylamine N-oxide [extracellular space] <-> H2O [extracellular space] + Menaquinone 8 [cytosol] + trimethylamine [extracellular space] | several | - | 521000.6.peg.451 and 521000.6.peg.452 | -
TMAOR2e: Trimethylamine N-oxide reductase demethylmenaquinol 8 (extracellular) | 2-Demethylmenaquinol 8 [cytosol] + H+ [extracellular space] + Trimethylamine N-oxide [extracellular space] <-> 2-Demethylmenaquinone 8 [cytosol] + H2O [extracellular space] + trimethylamine [extracellular space] | several | - | 521000.6.peg.451 and 521000.6.peg.452 | -
HYD3: Hydrogenase (Demethylmenaquinone-8: 2 protons) | 2-Demethylmenaquinone 8 + Hydrogen -> 2-Demethylmenaquinol 8 | cytosol | 1.18.99.1 | 521000.6.peg.3412 and 521000.6.peg.3415 | -
DMSOR2: Dimethyl sulfoxide reductase (Demethylmenaquinol 8) | 2-Demethylmenaquinol 8 + Dimethyl sulfoxide -> 2-Demethylmenaquinone 8 + Dimethyl sulfide + H2O | cytosol | - | (521000.6.peg.2156 and 521000.6.peg.2157 and 521000.6.peg.2158) or (521000.6.peg.2232 and 521000.6.peg.2233 and 521000.6.peg.2234 and 521000.6.peg.2235) or (521000.6.peg.2294 and 521000.6.peg.2295 and 521000.6.peg.2296 and 521000.6.peg.2297) or (521000.6.peg.2623 and 521000.6.peg.2624 and 521000.6.peg.2625) or (521000.6.peg.295 and 521000.6.peg.296 and 521000.6.peg.297) or (521000.6.peg.3844 and 521000.6.peg.3845 and 521000.6.peg.3846) or (521000.6.peg.4004 and 521000.6.peg.4005 and 521000.6.peg.4006) or (521000.6.peg.956 and 521000.6.peg.957) | -
NADH9: NADH dehydrogenase (demethylmenaquinone-8 & 0 protons) | 2-Demethylmenaquinone 8 + H+ + NADH -> 2-Demethylmenaquinol 8 + NAD+ | cytosol | - | 521000.6.peg.2126 or 521000.6.peg.777 | -
SELRdmq: Selenate reductase (2-demethylmenaquinone) | 2-Demethylmenaquinol 8 [cytosol] + selenate [extracellular space] -> 2-Demethylmenaquinone 8 [cytosol] + H2O [extracellular space] + selenite [extracellular space] | several | - | PROVRETT_08151 and PROVRETT_08152 and PROVRETT_08153 and PROVRETT_08154 | -
TMAOR2: Trimethylamine N-oxide reductase (demethylmenaquinol 8) | 2-Demethylmenaquinol 8 + H+ + Trimethylamine N-oxide -> 2-Demethylmenaquinone 8 + H2O + trimethylamine | cytosol | - | (521000.6.peg.2156 and 521000.6.peg.2157 and 521000.6.peg.2158) or (521000.6.peg.2232 and 521000.6.peg.2233 and 521000.6.peg.2234 and 521000.6.peg.2235) or (521000.6.peg.2294 and 521000.6.peg.2295 and 521000.6.peg.2296 and 521000.6.peg.2297) or (521000.6.peg.2623 and 521000.6.peg.2624 and 521000.6.peg.2625) or (521000.6.peg.295 and 521000.6.peg.296 and 521000.6.peg.297) or (521000.6.peg.3844 and 521000.6.peg.3845 and 521000.6.peg.3846) or (521000.6.peg.4004 and 521000.6.peg.4005 and 521000.6.peg.4006) or (521000.6.peg.956 and 521000.6.peg.957) | -
TMAOR1: Trimethylamine N-oxide reductase (menaquinol 8) | H+ + Menaquinol 8 + Trimethylamine N-oxide -> H2O + Menaquinone 8 + trimethylamine | cytosol | - | (521000.6.peg.2156 and 521000.6.peg.2157 and 521000.6.peg.2158) or (521000.6.peg.2232 and 521000.6.peg.2233 and 521000.6.peg.2234 and 521000.6.peg.2235) or (521000.6.peg.2294 and 521000.6.peg.2295 and 521000.6.peg.2296 and 521000.6.peg.2297) or (521000.6.peg.2623 and 521000.6.peg.2624 and 521000.6.peg.2625) or (521000.6.peg.295 and 521000.6.peg.296 and 521000.6.peg.297) or (521000.6.peg.3844 and 521000.6.peg.3845 and 521000.6.peg.3846) or (521000.6.peg.4004 and 521000.6.peg.4005 and 521000.6.peg.4006) or (521000.6.peg.956 and 521000.6.peg.957) | -

Genes: 521000.6.peg.1531, 521000.6.peg.1532, 521000.6.peg.1533, 521000.6.peg.1534, 521000.6.peg.1751, 521000.6.peg.1752, 521000.6.peg.1753, 521000.6.peg.1754, 521000.6.peg.1755, 521000.6.peg.2735, 521000.6.peg.2736, 521000.6.peg.4257, 521000.6.peg.3143, 521000.6.peg.3151, 521000.6.peg.3152, 521000.6.peg.4141, 521000.6.peg.4142, 521000.6.peg.4143, 521000.6.peg.4144, 521000.6.peg.2156, 521000.6.peg.2157, 521000.6.peg.2158, 521000.6.peg.2232, 521000.6.peg.2233, 521000.6.peg.2234, 521000.6.peg.2235, 521000.6.peg.2294, 521000.6.peg.2295, 521000.6.peg.2296, 521000.6.peg.2297, 521000.6.peg.2623, 521000.6.peg.2624, 521000.6.peg.2625, 521000.6.peg.295, 521000.6.peg.296, 521000.6.peg.297, 521000.6.peg.3844, 521000.6.peg.3845, 521000.6.peg.3846, 521000.6.peg.4004, 521000.6.peg.4005, 521000.6.peg.4006, 521000.6.peg.956, 521000.6.peg.957, 521000.6.peg.1566, 521000.6.peg.1567, 521000.6.peg.1568, 521000.6.peg.2916, 521000.6.peg.2917, 521000.6.peg.2918, 521000.6.peg.1688, 521000.6.peg.1699, 521000.6.peg.3412, 521000.6.peg.3415, 521000.6.peg.2126, 521000.6.peg.777, 521000.6.peg.2272, 521000.6.peg.2273, 521000.6.peg.2274, 521000.6.peg.2275, 521000.6.peg.2276, 521000.6.peg.2277, 521000.6.peg.2278, 521000.6.peg.2279, 521000.6.peg.2280, 521000.6.peg.2281, 521000.6.peg.2282, 521000.6.peg.2283, 521000.6.peg.2284, 521000.6.peg.309, PROVRETT_08151, PROVRETT_08152, PROVRETT_08153, PROVRETT_08154, 521000.6.peg.451, 521000.6.peg.452